One subsystem of Linum_usitatissimum_SEED_model (dengxiao01/model_contorl), a genome-scale metabolic model of Linum usitatissimum: 14 reactions and 7 genes.
The model file names no subsystems; reactions are grouped by the subsystem or pathway that their identifiers have in BiGG, VMH, KEGG or MetaCyc, so a group may be only a fragment of its pathway.

- ATP + L-Glutamate + Tetrahydrofolate → ADP + Phosphate + H+ + THF-L-glutamate in the cytosol_0. Tetrahydrofolate:L-glutamate gamma-ligase (ADP-forming) (EC 6.3.2.17), encoded by Lus10004694 or Lus10040261.
- ATP + L-Glutamate + Tetrahydrofolate → ADP + Phosphate + H+ + THF-L-glutamate in the mitochondria_0. Tetrahydrofolate:L-glutamate gamma-ligase (ADP-forming) (EC 6.3.2.17), encoded by Lus10004694 or Lus10040261.
- L-Glutamine + Chorismate ⇌ L-Glutamate + ADC in the stroma_0. chorismate:L-glutamine aminotransferase (EC 2.6.1.85), encoded by unknown gene.
- ATP + L-Glutamate + Tetrahydrofolate → ADP + Phosphate + H+ + THF-L-glutamate in the stroma_0. Tetrahydrofolate:L-glutamate gamma-ligase (ADP-forming) (EC 6.3.2.17), encoded by Lus10004694 or Lus10040261.
- ADC → Pyruvate + H+ + ABEE in the stroma_0. aminodeoxychorismate lyase d0 (EC 4.1.3.38), encoded by Lus10011382 or Lus10006441.
- ATP + 6-hydroxymethyl dihydropterin → AMP + H+ + 2-Amino-4-hydroxy-6-hydroxymethyl-7-8-dihydropteridinediphosphate in the mitochondria_0. ATP 2 amino 4 hydroxy 6 hydroxymethyl 7 8 dihydropteridine 6 pyrophosphotransferase m0 (EC 2.7.6.3), encoded by Lus10036922.
- ABEE + 2-Amino-4-hydroxy-6-hydroxymethyl-7-8-dihydropteridinediphosphate → PPi + H+ + Dihydropteroate in the mitochondria_0. 2 amino 4 hydroxy 6 hydroxymethyl 7 8 dihydropteridine diphosphate 4 aminobenzoate 2 amino 4 hydroxydihydropteridine 6 methenyltransferase m0 (EC 2.5.1.15), encoded by Lus10036922.
- ATP + L-Glutamate + Dihydropteroate → ADP + Phosphate + H+ + Dihydrofolate in the mitochondria_0. 7,8-dihydrofolate synthetase (EC 6.3.2.12, 6.3.2.17), encoded by unknown gene.
- Dihydroneopterin ⇌ Glycolaldehyde + 6-hydroxymethyl dihydropterin in the cytosol_0. 2 amino 4 hydroxy 6 D erythro 1 2 3 trihydroxypropyl 7 8 dihydropteridine glycolaldehyde lyase (EC 4.1.2.25), encoded by unknown gene.
- ATP + 6-hydroxymethyl dihydropterin → AMP + H+ + 2-Amino-4-hydroxy-6-hydroxymethyl-7-8-dihydropteridinediphosphate in the cytosol_0. ATP 2 amino 4 hydroxy 6 hydroxymethyl 7 8 dihydropteridine 6 pyrophosphotransferase (EC 2.7.6.3), encoded by Lus10036922.
- ABEE + 2-Amino-4-hydroxy-6-hydroxymethyl-7-8-dihydropteridinediphosphate → PPi + H+ + Dihydropteroate in the cytosol_0. 2 amino 4 hydroxy 6 hydroxymethyl 7 8 dihydropteridine diphosphate 4 aminobenzoate 2 amino 4 hydroxydihydropteridine 6 methenyltransferase (EC 2.5.1.15), encoded by Lus10036922.
- Phosphate + Dihydroneopterin ⇌ H2O + Dihydroneopterin phosphate in the cytosol_0. Dihydroneopterin monophosphate dephosphorylase (EC 3.6.1.-), encoded by unknown gene.
- H2O + 7,8-Dihydroneopterin 3'-triphosphate → PPi + 2 H+ + Dihydroneopterin phosphate in the cytosol_0. Dihydroneopterin triphosphate pyrophosphatase (EC 3.6.1.-, 3.6.1.67), encoded by Lus10033325 or Lus10034784.
- ADC → Pyruvate + H+ + ABEE in the cytosol_0. aminodeoxychorismate lyase (EC 4.1.3.38), encoded by Lus10011382 or Lus10006441.

Genes: Lus10004694, Lus10040261, Lus10036922, Lus10033325, Lus10034784, Lus10011382, Lus10006441

Subsystem: Folate biosynthesis